One subsystem of Model Exported from COBRA Toolbox (emilpaulitz/PCM), a genome-scale metabolic model of an organism or community that the file does not name: 18 reactions and 29 genes.

1. isopentenyl-diphosphate Delta3-Delta2-isomerase, EC 5.3.3.2
   [PR0101] Isopentenyl_diphosphate <-> Dimethylallyl_diphosphate  (chloroplast)
   Genes: EPI10_014385

2. dimethylallyltranstransferase_d0, EC 2.5.1.1
   [PR0101] Isopentenyl_diphosphate + Dimethylallyl_diphosphate -> Diphosphate, Pyrophosphate + Geranyl_diphosphate  (chloroplast)

3. 2-C-methyl-D-erythritol 4-phosphate cytidylyltransferase, EC 2.7.7.60
   Cytidine triphosphate + H+, proton + 2-C-Methyl-D-erythritol_4-phosphate <-> Diphosphate, Pyrophosphate + 4-Cytidine_5-diphospho-2-C-methyl-D-erythritol  (chloroplast)

4. geranylgeranyl pyrophosphate synthetase d0, EC 2.5.1.29
   [PR0101] Isopentenyl_diphosphate + [PR010301] trans_trans-Farnesyl_diphosphate <-> Diphosphate, Pyrophosphate + Geranylgeranyl_diphosphate  (chloroplast)

5. geranylgeranyl reductase, EC 1.3.1.83
   3 NADPH + 3 H+, proton + Geranylgeranyl_diphosphate -> 3 NADP+ + [PR010401] Phytyl_diphosphate  (chloroplast)
   Genes: lcl_SMMG02000011.1_prot_KAA3456950.1_709

6. geranylgeranyl-diphosphate:isopentenyl-diphosphate transferase (adding 2 isopentenyl units), EC 2.5.1.82
   3 H+, proton + 2 [PR0101] Isopentenyl_diphosphate + Geranylgeranyl_diphosphate -> 2 Diphosphate, Pyrophosphate + all-trans-Hexaprenyl diphosphate  (chloroplast)
   Genes: GRMZM2G112728_T05.CDS or GRMZM2G163809_T05.CDS or GRMZM2G112728_T03.CDS or GRMZM2G115077_T01.CDS or GRMZM2G112728_T01.CDS or GRMZM2G163809_T03.CDS or GRMZM2G163809_T06.CDS or GRMZM2G112728_T06.CDS or GRMZM2G112728_T04.CDS or GRMZM2G163809_T04.CDS or GRMZM2G112728_T02.CDS or GRMZM2G163809_T01.CDS or GRMZM2G163809_T02.CDS
   Note: Evidence and GPR from Uniprot or BRENDA

7. CDP-ME_kinase, EC 2.7.1.148
   Adenosine 5-triphosphate + 4-Cytidine_5-diphospho-2-C-methyl-D-erythritol -> Adenosine 5-diphosphate + H+, proton + 2-Phospho-4-cytidine_5-diphospho-2-C-methyl-D-erythritol  (chloroplast)
   Genes: EPI10_013488

8. dimethylallyl diphosphate:ferredoxin oxidoreductase, EC 1.17.7.4
   2 H+, proton + 2 Reduced ferredoxin + [PR0101] 1-Hydroxy-2-methyl-2-butenyl_4-diphosphate -> H2O, water + 2 Oxidized ferredoxin + Dimethylallyl_diphosphate  (chloroplast)

9. acetyl-CoA:acetoacetyl-CoA C-acetyltransferase (thioester-hydrolysing, carboxymethyl-forming), EC 2.3.3.10
   H2O, water + [FA0705] CoA 2:0 [Acetyl coenzyme A] + Acetoacetyl-CoA -> CoA + (S)-3-Hydroxy-3-methylglutaryl-CoA  (chloroplast)
   Genes: Potri.003G120300 or Potri.001G111700 or Potri.003G120400
   Note: Evidence and GPR from Uniprot or BRENDA

10. (R)-mevalonate:NADP+ oxidoreductase (CoA acylating), EC 1.1.1.34
   2 NADP+ + CoA + 2 H+, proton + (R)-Mevalonate <-> 2 NADPH + (S)-3-Hydroxy-3-methylglutaryl-CoA  (chloroplast)
   Genes: EPI10_029480 or lcl_SMMG02000002.1_prot_KAA3482595.1_494 or lcl_SMMG02000002.1_prot_KAA3482602.1_501 or lcl_SMMG02000007.1_prot_KAA3468018.1_113 or lcl_SMMG02000009.1_prot_KAA3463054.1_3558
   Note: Imported from aragem model, gpr from Uniprot

11. dimethylallyl-diphosphate diphosphate-lyase (isoprene-forming), EC 4.2.3.27
   Dimethylallyl_diphosphate -> Diphosphate, Pyrophosphate + Isoprene  (chloroplast)
   Note: Evidence and GPR from Uniprot or BRENDA

12. 1-deoxy-D-xylulose-5-phosphate_synthase, EC 2.2.1.7
   Pyruvate + H+, proton + Glyceraldehyde 3-phosphate -> CO2, carbon dioxide + 1-Deoxy-D-xylulose_5-phosphate  (chloroplast)
   Genes: EPI10_021409 or lcl_SMMG02000003.1_prot_KAA3481009.1_2410

13. 1-deoxy-D-xylulose-5-phosphate_isomeroreductase, EC 1.1.1.267
   NADP+ + 2-C-Methyl-D-erythritol_4-phosphate <-> NADPH + H+, proton + 1-Deoxy-D-xylulose_5-phosphate  (chloroplast)

14. (E)-4-hydroxy-3-methylbut-2-enyl-diphosphate synthase, EC 1.17.7.1
   H+, proton + 2 Reduced ferredoxin + 2-C-Methyl-D-erythritol 2 4-cyclodiphosphate -> H2O, water + 2 Oxidized ferredoxin + [PR0101] 1-Hydroxy-2-methyl-2-butenyl_4-diphosphate  (chloroplast)
   Genes: lcl_SMMG02000006.1_prot_KAA3468804.1_649

15. (2E,6E)-farnesyl-diphosphate:isopentenyl-diphosphate farnesyltranstransferase (adding 5 isopentenyl units), EC 2.5.1.90
   3 H+, proton + 5 [PR0101] Isopentenyl_diphosphate + [PR010301] trans_trans-Farnesyl_diphosphate -> 5 Diphosphate, Pyrophosphate + all-trans-Octaprenyl diphosphate  (chloroplast)
   Genes: GRMZM2G112728_T05.CDS or GRMZM2G163809_T05.CDS or GRMZM2G112728_T03.CDS or GRMZM2G115077_T01.CDS or GRMZM2G112728_T01.CDS or GRMZM2G163809_T03.CDS or GRMZM2G163809_T06.CDS or GRMZM2G112728_T06.CDS or GRMZM2G112728_T04.CDS or GRMZM2G163809_T04.CDS or GRMZM2G112728_T02.CDS or GRMZM2G163809_T01.CDS or GRMZM2G163809_T02.CDS
   Note: Evidence and GPR from Uniprot or BRENDA

16. 2-Phospho-4-(cytidine 5'-diphospho)-2-C-methyl-D-erythritol CMP-lyase (cyclizing), EC 4.6.1.12
   2-Phospho-4-cytidine_5-diphospho-2-C-methyl-D-erythritol -> Cytidine 5-monophosphate + 2-C-Methyl-D-erythritol 2 4-cyclodiphosphate  (chloroplast)
   Genes: EPI10_003804

17. (2E,6E)-farnesyl diphosphate synthase, EC 2.5.1.10
   [PR0101] Isopentenyl_diphosphate + Geranyl_diphosphate -> Diphosphate, Pyrophosphate + [PR010301] trans_trans-Farnesyl_diphosphate  (chloroplast)

18. (2E,6E)-farnesol:NAD+ 1-oxidoreductase, EC 1.1.1.354
   NAD+ + (2E,6E)-Farnesol -> NADH + H+, proton + 2-trans,6-trans-Farnesal  (chloroplast)
   Genes: GRMZM5G836994_T01.CDS
   Note: Evidence and GPR from Uniprot or BRENDA

Subsystem: terpenoid backbone biosynthesis